One subsystem of iCBI665 (TrinhLab/ctherm-gem), a genome-scale metabolic model of an organism or community that the file does not name: 13 reactions and 20 genes.
The model file names no subsystems; reactions are grouped by the subsystem or pathway that their identifiers have in BiGG, VMH, KEGG or MetaCyc, so a group may be only a fragment of its pathway.

reaction | equation | compartment | EC | gene rule | PMID
L Phenylalanine 2 oxoglutarate aminotransferase | 2-Oxoglutarate + L-Phenylalanine <=> L-Glutamate + Phenylpyruvate | cytosol_0 | 2.6.1.1, 2.6.1.5, 2.6.1.57 | CLO1313_RS07420_CDS_1 or CLO1313_RS09395_CDS_1 or CLO1313_RS01930_CDS_1 or CLO1313_RS08370_CDS_1 or CLO1313_RS02140_CDS_1 or CLO1313_RS08165_CDS_1 | -
L tyrosine 2 oxoglutarate aminotransferase | 2-Oxoglutarate + L-Tyrosine <=> L-Glutamate + p-hydroxyphenylpyruvate | cytosol_0 | 2.6.1.1, 2.6.1.5, 2.6.1.57 | CLO1313_RS07420_CDS_1 or CLO1313_RS09395_CDS_1 or CLO1313_RS01930_CDS_1 or CLO1313_RS08370_CDS_1 or CLO1313_RS02140_CDS_1 or CLO1313_RS08165_CDS_1 | -
Chorismate pyruvate lyase amino accepting | L-Glutamine + Chorismate => Pyruvate + L-Glutamate + H+ + Anthranilate | cytosol_0 | 4.1.3.27 | CLO1313_RS06820_CDS_1 | -
N 5 Phospho D ribosylanthranilate pyrophosphate phosphoribosyl transferase | Anthranilate + PRPP => PPi + H+ + N-5-phosphoribosyl-anthranilate | cytosol_0 | 2.4.2.18 | CLO1313_RS06825_CDS_1 | -
Chorismate pyruvatemutase | Chorismate => Prephenate | cytosol_0 | 5.4.99.5 | CLO1313_RS07640_CDS_1 or CLO1313_RS04470_CDS_1 | -
prephenate hydro lyase decarboxylating phenylpyruvate forming | H+ + Prephenate => H2O + CO2 + Phenylpyruvate | cytosol_0 | 4.2.1.51, 4.2.1.91 | CLO1313_RS14905_CDS_1 | -
Prephenate NAD plus oxidoreductasedecarboxylating | NAD + Prephenate => NADH + CO2 + p-hydroxyphenylpyruvate | cytosol_0 | 1.3.1.12 | CLO1313_RS12510_CDS_1 | -
2 Dehydro 3 deoxy D arabino heptonate 7 phosphate phosphate lyase cyclyzing | DAHP => Phosphate + 5-Dehydroquinate | cytosol_0 | 4.2.3.4 | CLO1313_RS07260_CDS_1 | -
L quinate NAD plus 3 oxidoreductase | NADH + H+ + 5-Dehydroquinate => NAD + Quinate | cytosol_0 | 1.1.1.24, 1.1.1.282 | CLO1313_RS06920_CDS_1 | -
Phosphoenolpyruvate 3 phosphoshikimate 5 O 1 carboxyvinyl transferase | Phosphoenolpyruvate + 3-phosphoshikimate => Phosphate + 5-O--1-Carboxyvinyl-3-phosphoshikimate | cytosol_0 | 2.5.1.19 | CLO1313_RS03255_CDS_1 or CLO1313_RS12515_CDS_1 | -
1 2 Carboxyphenylamino 1 deoxy D ribulose 5 phosphate carboxy lyasecyclizing | H+ + 1-(2-carboxyphenylamino)-1-deoxyribulose 5-phosphate => H2O + CO2 + Indoleglycerol phosphate | cytosol_0 | 4.1.1.48 | CLO1313_RS06830_CDS_1 | -
1S 2R 1 C indol 3 ylglycerol 3 phosphate D glyceraldehyde 3 phosphate lyase | Indoleglycerol phosphate => Glyceraldehyde3-phosphate + indol | cytosol_0 | 4.1.2.8, 4.2.1.20 | CLO1313_RS04305_CDS_1 or CLO1313_RS04300_CDS_1 or CLO1313_RS05330_CDS_1 | -
L serine hydro lyase adding indole L tryptophan forming | L-Serine + indol => H2O + L-Tryptophan | cytosol_0 | 4.2.1.122, 4.2.1.20 | CLO1313_RS04305_CDS_1 or CLO1313_RS04300_CDS_1 or CLO1313_RS05330_CDS_1 | -

Subsystem: Tyrosine, Tryptophan, and Phenylalanine Metabolism